combined_model_with_databases_subs (diCenzo-Lab/011_2023_Soybean_FBA): Arginine and proline metabolism rn01100 Metabolic pathways
Organism: an organism or community that the file does not name
6 reactions and 14 genes.

1. Shoot R AGMATINE-DEIMINASE-RXN c
   Shoot_MNXM2 + Shoot_MNXM328 => Shoot_MNXM1243 + Shoot_MNXM15  (cytosol)
   Genes: Shoot_GN7V-49418

2. Shoot R N-CARBAMOYLPUTRESCINE-AMIDASE-RXN c
   Shoot_MNXM1243 + 2 Shoot_MNXM1 + Shoot_MNXM2 => Shoot_MNXM118 + Shoot_MNXM13 + Shoot_MNXM15  (cytosol)
   Genes: Shoot_GN7V-55919 or Shoot_GN7V-60749 or Shoot_GN7V-63735

3. Shoot R PUTRESCINE-OXIDASE-RXN c
   Shoot_MNXM118 + Shoot_MNXM2 + Shoot_MNXM4 => Shoot_MNXM15 + Shoot_MNXM22 + Shoot_MNXM422  (cytosol)
   Genes: Shoot_GN7V-52332 or Shoot_GN7V-46177 or Shoot_GN7V-54873

4. Root R AGMATINE-DEIMINASE-RXN c
   Root_MNXM2 + Root_MNXM328 => Root_MNXM1243 + Root_MNXM15  (cytosol)
   Genes: Root_GN7V-49418

5. Root R N-CARBAMOYLPUTRESCINE-AMIDASE-RXN c
   Root_MNXM1243 + 2 Root_MNXM1 + Root_MNXM2 => Root_MNXM118 + Root_MNXM13 + Root_MNXM15  (cytosol)
   Genes: Root_GN7V-55919 or Root_GN7V-60749 or Root_GN7V-63735

6. Root R PUTRESCINE-OXIDASE-RXN c
   Root_MNXM118 + Root_MNXM2 + Root_MNXM4 => Root_MNXM15 + Root_MNXM22 + Root_MNXM422  (cytosol)
   Genes: Root_GN7V-52332 or Root_GN7V-46177 or Root_GN7V-54873

Genes: Shoot_GN7V-49418, Shoot_GN7V-55919, Shoot_GN7V-60749, Shoot_GN7V-63735, Shoot_GN7V-52332, Shoot_GN7V-46177, Shoot_GN7V-54873, Root_GN7V-49418, Root_GN7V-55919, Root_GN7V-60749, Root_GN7V-63735, Root_GN7V-52332, Root_GN7V-46177, Root_GN7V-54873